filtered-Reactions.tbl (DriesClose/Validation-PaRMMoSaHN): lipoate biosynthesis and incorporation II
Organism: an organism or community that the file does not name
3 reactions and 1 gene.

- ATP + Lipoate => PPi + Lipoyl-AMP in the cytosol. ATP:lipoate adenylyltransferase (EC 6.3.1.20, 2.7.7.63), encoded by EABAIN_00245.
- Lipoyl-AMP + Apoprotein => 2 H+ + AMP + Protein N6-(lipoyl)lysine in the cytosol. rxn07585 (EC 6.3.1.20, 2.7.7.63), encoded by EABAIN_00245.
- ATP + (R)-Lipoic acid => PPi + Lipoyl-AMP in the cytosol. ATP:lipoate adenylyltransferase (EC 6.3.1.20, 2.7.7.63), encoded by EABAIN_00245.